iZM4_478 (danlab-uw/zmRBA): Transport, Inner Membrane
Organism: Zymomonas mobilis subsp. mobilis ZM4 = ATCC 31821
41 reactions and 11 genes.

reaction | equation | compartment | EC | gene rule | PMID
3DHQtpp: 3-dehydroquinate transport | 3-Dehydroquinate [cytoplasm] → 3-Dehydroquinate [periplasm] | several | - | - | -
3DHSKtpp: 3-dehydroshikimate transport | 3-Dehydroshikimate [cytoplasm] → 3-Dehydroshikimate [periplasm] | several | - | - | -
4HBZtpp: 4-hydroxybenzoate transport | 4-Hydroxybenzoate [cytoplasm] → 4-Hydroxybenzoate [periplasm] | several | - | - | -
ACALDtpp: acetaldehyde reversible transport (periplasm) | Acetaldehyde [periplasm] ⇌ Acetaldehyde [cytoplasm] | several | - | - | -
ACt2rpp: acetate reversible transport via proton symport (periplasm) | Acetate [periplasm] + H+ [periplasm] ⇌ Acetate [cytoplasm] + H+ [cytoplasm] | several | - | - | -
ACt4pp: Na+/Acetate symport (periplasm) | Acetate [periplasm] + Sodium [periplasm] → Acetate [cytoplasm] + Sodium [cytoplasm] | several | - | - | -
ACTNtpp: Acetoin transport | (S)-acetoin [cytoplasm] → (S)-acetoin [periplasm] | several | - | - | -
ADEt2rpp: adenine transport via proton symport (reversible) (periplasm) | Adenine [periplasm] + H+ [periplasm] ⇌ Adenine [cytoplasm] + H+ [cytoplasm] | several | - | ZMO0969 | -
ARGt3pp: L-arginine transport out via proton antiport (cytoplasm to periplasm) | L-Arginine [cytoplasm] + H+ [periplasm] → L-Arginine [periplasm] + H+ [cytoplasm] | several | - | ZMO1973 | -
BTNt2pp: Biotin transport via proton symport (periplasm) | Biotin [periplasm] + H+ [periplasm] ⇌ Biotin [cytoplasm] + H+ [cytoplasm] | several | - | - | -
BUTSO3abcpp: butanesulfonate transport via ABC system (periplasm) | ATP [cytoplasm] + butanesulfonate [periplasm] + H2O [cytoplasm] → ADP [cytoplasm] + butanesulfonate [cytoplasm] + H+ [cytoplasm] + Phosphate [cytoplasm] | several | - | ZMO1261 and ZMO1262 and ZMO1263 | -
CO2tpp: CO2 transporter via diffusion (periplasm) | CO2 [periplasm] ⇌ CO2 [cytoplasm] | several | - | - | -
CYNTt2pp: Cyanate transport via proton symport (periplasm) | Cyanate [periplasm] + H+ [periplasm] → Cyanate [cytoplasm] + H+ [cytoplasm] | several | - | ZMO0052 | -
D__LACt2pp: D-lactate transport via proton symport (periplasm) | H+ [periplasm] + D-Lactate [periplasm] ⇌ H+ [cytoplasm] + D-Lactate [cytoplasm] | several | - | - | -
ETHAtpp: Ethanolamine permease | Ethanolamine [periplasm] → Ethanolamine [cytoplasm] | several | - | ZMO1378 | -
ETHSO3abcpp: ethanesulfonate transport via ABC system (periplasm) | ATP [cytoplasm] + ethanesulfonate [periplasm] + H2O [cytoplasm] → ADP [cytoplasm] + ethanesulfonate [cytoplasm] + H+ [cytoplasm] + Phosphate [cytoplasm] | several | - | ZMO1261 and ZMO1262 and ZMO1263 | -
ETOHtrpp: ethanol reversible transport via diffusion (periplasm) | Ethanol [periplasm] ⇌ Ethanol [cytoplasm] | several | - | - | -
FALDtpp: formaldehyde transport via diffusion (periplasm) | Formaldehyde [periplasm] ⇌ Formaldehyde [cytoplasm] | several | - | - | -
FRUtpp: Fructose transporter | D-Fructose [periplasm] → D-Fructose [cytoplasm] | several | - | ZMO0366 | -
GCALDtpp: Glycoaldehyde transport | Glycolaldehyde [cytoplasm] → Glycolaldehyde [periplasm] | several | - | - | -
GLCNt2rpp: D-gluconate transport via proton symport, reversible (periplasm) | D-Gluconate [periplasm] + H+ [periplasm] ⇌ D-Gluconate [cytoplasm] + H+ [cytoplasm] | several | - | ZMO1756 | -
GLCtpp: Glucose transporter | D-Glucose [periplasm] → D-Glucose [cytoplasm] | several | - | ZMO0366 | -
GLYCtpp: glycerol transport via channel (periplasm) | Glycerol [cytoplasm] ⇌ Glycerol [periplasm] | several | - | - | -
H2Otpp: H2O transport via diffusion (periplasm) | H2O [periplasm] ⇌ H2O [cytoplasm] | several | - | - | -
H2St1pp: h2s transport (periplasm) | Hydrogen sulfide [cytoplasm] → Hydrogen sulfide [periplasm] | several | - | - | -
H2tpp: hydrogen transport diffusion (periplasm) | H2 [periplasm] ⇌ H2 [cytoplasm] | several | - | - | -
ISETACabcpp: isethionate transport via ABC system (periplasm) | ATP [cytoplasm] + H2O [cytoplasm] + Isethionic acid [periplasm] → ADP [cytoplasm] + H+ [cytoplasm] + Isethionic acid [cytoplasm] + Phosphate [cytoplasm] | several | - | ZMO1261 and ZMO1262 and ZMO1263 | -
LALADGLUtpp: L-alanyl-D-glutamate transport in via proton symport (periplasm) | L-alanine-D-glutamate [periplasm] + H+ [periplasm] → L-alanine-D-glutamate [cytoplasm] + H+ [cytoplasm] | several | - | ZMO1001 | -
LALALGLUtpp: L-alanyl-L-glutamate transport in via proton symport (periplasm) | L-alanine-L-glutamate [periplasm] + H+ [periplasm] → L-alanine-L-glutamate [cytoplasm] + H+ [cytoplasm] | several | - | ZMO1001 | -
LYSt3pp: L-lysine transport out via proton antiport (cytoplasm to periplasm) | H+ [periplasm] + L-Lysine [cytoplasm] → H+ [cytoplasm] + L-Lysine [periplasm] | several | - | ZMO1973 | -
MEOHtrpp: Methanol reversible transport via diffusion (periplasm) | Methanol [periplasm] ⇌ Methanol [cytoplasm] | several | - | - | -
MSO3abcpp: methanesulfonate transport via ABC system (periplasm) | ATP [cytoplasm] + H2O [cytoplasm] + methanesulfonate [periplasm] → ADP [cytoplasm] + H+ [cytoplasm] + methanesulfonate [cytoplasm] + Phosphate [cytoplasm] | several | - | ZMO1261 and ZMO1262 and ZMO1263 | -
N2tex: N2 transport | Nitrogen [periplasm] ⇌ Nitrogen [cytoplasm] | several | - | - | -
NMNPtpp: NMN permease (periplasm) | NMN [periplasm] → NMN [cytoplasm] | several | - | ZMO1564 | -
PNTOt4pp: (R)-Pantothenate transport | Sodium [periplasm] + (R)-Pantothenate [periplasm] → Sodium [cytoplasm] + (R)-Pantothenate [cytoplasm] | several | - | - | -
SKMtpp: shikimate transport | Shikimate [cytoplasm] → Shikimate [periplasm] | several | - | - | -
SUCCt3pp: succinate transport out via proton antiport (periplasm) | H+ [periplasm] + Succinate [cytoplasm] → H+ [cytoplasm] + Succinate [periplasm] | several | - | - | -
SULFACabcpp: sulfoacetate transport via ABC system (periplasm) | ATP [cytoplasm] + H2O [cytoplasm] + sulfoacetate [periplasm] → ADP [cytoplasm] + H+ [cytoplasm] + Phosphate [cytoplasm] + sulfoacetate [cytoplasm] | several | - | ZMO1261 and ZMO1262 and ZMO1263 | -
THMt2pp: Thiamine transport via proton symport (periplasm) | H+ [periplasm] + Thiamin [periplasm] ⇌ H+ [cytoplasm] + Thiamin [cytoplasm] | several | - | - | -
XYLtpp: Xylose transporter | D-Xylose [periplasm] → D-Xylose [cytoplasm] | several | - | ZMO0366 | -
FUMt1pp: Fumerate transport via diffusion (periplasm to cytosol) | Fumerate [periplasm] ⇌ Fumarate [cytoplasm] | several | - | - | -